Model Exported from COBRA Toolbox (emilpaulitz/PCM): Lightreactions (part 3 of 12)
Organism: an organism or community that the file does not name
7 reactions and 102 genes.

(continued) (ATZin9_CG10200 and ATZin9_CG10320 and ATZin9_CG10940 and ATZin9_CG11200 and AtCg00070 and AtCg00080 and AtCg00220 and AtCg00270 and AtCg00300 and AtCg00550 and AtCg00560 and AtCg00570 and AtCg00580 and AtCg00690 and AtCg00700 and ATZin9_1G15510 and ATZin9_1G42340 and ATZin9_1G59980 and ATZin9_1G70640 and ATZin9_2G15290 and ATZin9_2G30920 and ATZin9_3G30300 and ATZin9_4G28790 and ATZin9_5G64690) or (ATZin9_CG10200 and ATZin9_CG10330 and ATZin9_CG10930 and ATZin9_CG11140 and AtCg00070 and AtCg00080 and AtCg00220 and AtCg00270 and AtCg00300 and AtCg00550 and AtCg00560 and AtCg00570 and AtCg00580 and AtCg00690 and AtCg00700 and ATZin9_1G15510 and ATZin9_1G42340 and ATZin9_1G59980 and ATZin9_1G70640 and ATZin9_2G15290 and ATZin9_2G30920 and ATZin9_3G30300 and ATZin9_4G28790 and ATZin9_5G64690) or (ATZin9_CG10200 and ATZin9_CG10320 and ATZin9_CG10940 and ATZin9_CG11140 and AtCg00070 and AtCg00080 and AtCg00220 and AtCg00270 and AtCg00300 and AtCg00550 and AtCg00560 and AtCg00570 and AtCg00580 and AtCg00690 and AtCg00700 and ATZin9_1G15510 and ATZin9_1G42340 and ATZin9_1G59980 and ATZin9_1G70640 and ATZin9_2G15290 and ATZin9_2G30920 and ATZin9_3G30300 and ATZin9_4G28790 and ATZin9_5G64690) or (ATZin9_CG10200 and ATZin9_CG10330 and ATZin9_CG10860 and ATZin9_CG11200 and AtCg00070 and AtCg00080 and AtCg00220 and AtCg00270 and AtCg00300 and AtCg00550 and AtCg00560 and AtCg00570 and AtCg00580 and AtCg00690 and AtCg00700 and ATZin9_1G15510 and ATZin9_1G42340 and ATZin9_1G59980 and ATZin9_1G70640 and ATZin9_2G15290 and ATZin9_2G30920 and ATZin9_3G30300 and ATZin9_4G28790 and ATZin9_5G64690) or (ATZin9_CG10200 and ATZin9_CG10320 and ATZin9_CG10870 and ATZin9_CG11200 and AtCg00070 and AtCg00080 and AtCg00220 and AtCg00270 and AtCg00300 and AtCg00550 and AtCg00560 and AtCg00570 and AtCg00580 and AtCg00690 and AtCg00700 and ATZin9_1G15510 and ATZin9_1G42340 and ATZin9_1G59980 and ATZin9_1G70640 and ATZin9_2G15290 and ATZin9_2G30920 and ATZin9_3G30300 and ATZin9_4G28790 and ATZin9_5G64690) or (ATZin9_CG10200 and ATZin9_CG10330 and ATZin9_CG10860 and ATZin9_CG11140 and AtCg00070 and AtCg00080 and AtCg00220 and AtCg00270 and AtCg00300 and AtCg00550 and AtCg00560 and AtCg00570 and AtCg00580 and AtCg00690 and AtCg00700 and ATZin9_1G15510 and ATZin9_1G42340 and ATZin9_1G59980 and ATZin9_1G70640 and ATZin9_2G15290 and ATZin9_2G30920 and ATZin9_3G30300 and ATZin9_4G28790 and ATZin9_5G64690) or (ATZin9_CG10200 and ATZin9_CG10320 and ATZin9_CG10870 and ATZin9_CG11140 and AtCg00070 and AtCg00080 and AtCg00220 and AtCg00270 and AtCg00300 and AtCg00550 and AtCg00560 and AtCg00570 and AtCg00580 and AtCg00690 and AtCg00700 and ATZin9_1G15510 and ATZin9_1G42340 and ATZin9_1G59980 and ATZin9_1G70640 and ATZin9_2G15290 and ATZin9_2G30920 and ATZin9_3G30300 and ATZin9_4G28790 and ATZin9_5G64690) or (ATZin9_CG10200 and ATZin9_CG10330 and ATZin9_CG10790 and ATZin9_CG11200 and AtCg00070 and AtCg00080 and AtCg00220 and AtCg00270 and AtCg00300 and AtCg00550 and AtCg00560 and AtCg00570 and AtCg00580 and AtCg00690 and AtCg00700 and ATZin9_1G15510 and ATZin9_1G42340 and ATZin9_1G59980 and ATZin9_1G70640 and ATZin9_2G15290 and ATZin9_2G30920 and ATZin9_3G30300 and ATZin9_4G28790 and ATZin9_5G64690) or (ATZin9_CG10200 and ATZin9_CG10320 and ATZin9_CG10800 and ATZin9_CG11200 and AtCg00070 and AtCg00080 and AtCg00220 and AtCg00270 and AtCg00300 and AtCg00550 and AtCg00560 and AtCg00570 and AtCg00580 and AtCg00690 and AtCg00700 and ATZin9_1G15510 and ATZin9_1G42340 and ATZin9_1G59980 and ATZin9_1G70640 and ATZin9_2G15290 and ATZin9_2G30920 and ATZin9_3G30300 and ATZin9_4G28790 and ATZin9_5G64690) or (ATZin9_CG10330 and ATZin9_CG10440 and ATZin9_CG10540 and ATZin9_CG11200 and AtCg00070 and AtCg00080 and AtCg00220 and AtCg00270 and AtCg00300 and AtCg00550 and AtCg00560 and AtCg00570 and AtCg00580 and AtCg00690 and AtCg00700 and ATZin9_1G15510 and ATZin9_1G42340 and ATZin9_1G59980 and ATZin9_1G70640 and ATZin9_2G15290 and ATZin9_2G30920 and ATZin9_3G30300 and ATZin9_4G28790 and ATZin9_5G64690) or (ATZin9_CG10320 and ATZin9_CG10440 and ATZin9_CG10550 and ATZin9_CG11200 and AtCg00070 and AtCg00080 and AtCg00220 and AtCg00270 and AtCg00300 and AtCg00550 and AtCg00560 and AtCg00570 and AtCg00580 and AtCg00690 and AtCg00700 and ATZin9_1G15510 and ATZin9_1G42340 and ATZin9_1G59980 and ATZin9_1G70640 and ATZin9_2G15290 and ATZin9_2G30920 and ATZin9_3G30300 and ATZin9_4G28790 and ATZin9_5G64690) or (ATZin9_CG10200 and ATZin9_CG10540 and ATZin9_CG10550 and ATZin9_CG11200 and AtCg00070 and AtCg00080 and AtCg00220 and AtCg00270 and AtCg00300 and AtCg00550 and AtCg00560 and AtCg00570 and AtCg00580 and AtCg00690 and AtCg00700 and ATZin9_1G15510 and ATZin9_1G42340 and ATZin9_1G59980 and ATZin9_1G70640 and ATZin9_2G15290 and ATZin9_2G30920 and ATZin9_3G30300 and ATZin9_4G28790 and ATZin9_5G64690) or (ATZin9_CG10200 and ATZin9_CG10330 and ATZin9_CG10790 and ATZin9_CG11140 and AtCg00070 and AtCg00080 and AtCg00220 and AtCg00270 and AtCg00300 and AtCg00550 and AtCg00560 and AtCg00570 and AtCg00580 and AtCg00690 and AtCg00700 and ATZin9_1G15510 and ATZin9_1G42340 and ATZin9_1G59980 and ATZin9_1G70640 and ATZin9_2G15290 and ATZin9_2G30920 and ATZin9_3G30300 and ATZin9_4G28790 and ATZin9_5G64690) or (ATZin9_CG10200 and ATZin9_CG10320 and ATZin9_CG10800 and ATZin9_CG11140 and AtCg00070 and AtCg00080 and AtCg00220 and AtCg00270 and AtCg00300 and AtCg00550 and AtCg00560 and AtCg00570 and AtCg00580 and AtCg00690 and AtCg00700 and ATZin9_1G15510 and ATZin9_1G42340 and ATZin9_1G59980 and ATZin9_1G70640 and ATZin9_2G15290 and ATZin9_2G30920 and ATZin9_3G30300 and ATZin9_4G28790 and ATZin9_5G64690) or (ATZin9_CG10330 and ATZin9_CG10440 and ATZin9_CG10540 and ATZin9_CG11140 and AtCg00070 and AtCg00080 and AtCg00220 and AtCg00270 and AtCg00300 and AtCg00550 and AtCg00560 and AtCg00570 and AtCg00580 and AtCg00690 and AtCg00700 and ATZin9_1G15510 and ATZin9_1G42340 and ATZin9_1G59980 and ATZin9_1G70640 and ATZin9_2G15290 and ATZin9_2G30920 and ATZin9_3G30300 and ATZin9_4G28790 and ATZin9_5G64690) or (ATZin9_CG10320 and ATZin9_CG10440 and ATZin9_CG10550 and ATZin9_CG11140 and AtCg00070 and AtCg00080 and AtCg00220 and AtCg00270 and AtCg00300 and AtCg00550 and AtCg00560 and AtCg00570 and AtCg00580 and AtCg00690 and AtCg00700 and ATZin9_1G15510 and ATZin9_1G42340 and ATZin9_1G59980 and ATZin9_1G70640 and ATZin9_2G15290 and ATZin9_2G30920 and ATZin9_3G30300 and ATZin9_4G28790 and ATZin9_5G64690) or (ATZin9_CG10140 and ATZin9_CG10440 and ATZin9_CG10930 and ATZin9_CG10940 and AtCg00070 and AtCg00080 and AtCg00220 and AtCg00270 and AtCg00300 and AtCg00550 and AtCg00560 and AtCg00570 and AtCg00580 and AtCg00690 and AtCg00700 and ATZin9_1G15510 and ATZin9_1G42340 and ATZin9_1G59980 and ATZin9_1G70640 and ATZin9_2G15290 and ATZin9_2G30920 and ATZin9_3G30300 and ATZin9_4G28790 and ATZin9_5G64690) or (ATZin9_CG10200 and ATZin9_CG10540 and ATZin9_CG10550 and ATZin9_CG11140 and AtCg00070 and AtCg00080 and AtCg00220 and AtCg00270 and AtCg00300 and AtCg00550 and AtCg00560 and AtCg00570 and AtCg00580 and AtCg00690 and AtCg00700 and ATZin9_1G15510 and ATZin9_1G42340 and ATZin9_1G59980 and ATZin9_1G70640 and ATZin9_2G15290 and ATZin9_2G30920 and ATZin9_3G30300 and ATZin9_4G28790 and ATZin9_5G64690) or (ATZin9_CG10140 and ATZin9_CG10440 and ATZin9_CG10870 and ATZin9_CG10930 and AtCg00070 and AtCg00080 and AtCg00220 and AtCg00270 and AtCg00300 and AtCg00550 and AtCg00560 and AtCg00570 and AtCg00580 and AtCg00690 and AtCg00700 and ATZin9_1G15510 and ATZin9_1G42340 and ATZin9_1G59980 and ATZin9_1G70640 and ATZin9_2G15290 and ATZin9_2G30920 and ATZin9_3G30300 and ATZin9_4G28790 and ATZin9_5G64690) or (ATZin9_CG10140 and ATZin9_CG10440 and ATZin9_CG10860 and ATZin9_CG10940 and AtCg00070 and AtCg00080 and AtCg00220 and AtCg00270 and AtCg00300 and AtCg00550 and AtCg00560 and AtCg00570 and AtCg00580 and AtCg00690 and AtCg00700 and ATZin9_1G15510 and ATZin9_1G42340 and ATZin9_1G59980 and ATZin9_1G70640 and ATZin9_2G15290 and ATZin9_2G30920 and ATZin9_3G30300 and ATZin9_4G28790 and ATZin9_5G64690) or (ATZin9_CG10040 and ATZin9_CG10440 and ATZin9_CG10930 and ATZin9_CG10940 and AtCg00070 and AtCg00080 and AtCg00220 and AtCg00270 and AtCg00300 and AtCg00550 and AtCg00560 and AtCg00570 and AtCg00580 and AtCg00690 and AtCg00700 and ATZin9_1G15510 and ATZin9_1G42340 and ATZin9_1G59980 and ATZin9_1G70640 and ATZin9_2G15290 and ATZin9_2G30920 and ATZin9_3G30300 and ATZin9_4G28790 and ATZin9_5G64690) or (ATZin9_CG10140 and ATZin9_CG10440 and ATZin9_CG10860 and ATZin9_CG10870 and AtCg00070 and AtCg00080 and AtCg00220 and AtCg00270 and AtCg00300 and AtCg00550 and AtCg00560 and AtCg00570 and AtCg00580 and AtCg00690 and AtCg00700 and ATZin9_1G15510 and ATZin9_1G42340 and ATZin9_1G59980 and ATZin9_1G70640 and ATZin9_2G15290 and ATZin9_2G30920 and ATZin9_3G30300 and ATZin9_4G28790 and ATZin9_5G64690) or (ATZin9_CG10140 and ATZin9_CG10440 and ATZin9_CG10800 and ATZin9_CG10930 and AtCg00070 and AtCg00080 and AtCg00220 and AtCg00270 and AtCg00300 and AtCg00550 and AtCg00560 and AtCg00570 and AtCg00580 and AtCg00690 and AtCg00700 and ATZin9_1G15510 and ATZin9_1G42340 and ATZin9_1G59980 and ATZin9_1G70640 and ATZin9_2G15290 and ATZin9_2G30920 and ATZin9_3G30300 and ATZin9_4G28790 and ATZin9_5G64690) or (ATZin9_CG10140 and ATZin9_CG10440 and ATZin9_CG10790 and ATZin9_CG10940 and AtCg00070 and AtCg00080 and AtCg00220 and AtCg00270 and AtCg00300 and AtCg00550 and AtCg00560 and AtCg00570 and AtCg00580 and AtCg00690 and AtCg00700 and ATZin9_1G15510 and ATZin9_1G42340 and ATZin9_1G59980 and ATZin9_1G70640 and ATZin9_2G15290 and ATZin9_2G30920 and ATZin9_3G30300 and ATZin9_4G28790 and ATZin9_5G64690) or (ATZin9_CG10320 and ATZin9_CG10330 and ATZin9_CG10440 and ATZin9_CG11200 and AtCg00070 and AtCg00080 and AtCg00220 and AtCg00270 and AtCg00300 and AtCg00550 and AtCg00560 and AtCg00570 and AtCg00580 and AtCg00690 and AtCg00700 and ATZin9_1G15510 and ATZin9_1G42340 and ATZin9_1G59980 and ATZin9_1G70640 and ATZin9_2G15290 and ATZin9_2G30920 and ATZin9_3G30300 and ATZin9_4G28790 and ATZin9_5G64690) or (ATZin9_CG10040 and ATZin9_CG10440 and ATZin9_CG10870 and ATZin9_CG10930 and AtCg00070 and AtCg00080 and AtCg00220 and AtCg00270 and AtCg00300 and AtCg00550 and AtCg00560 and AtCg00570 and AtCg00580 and AtCg00690 and AtCg00700 and ATZin9_1G15510 and ATZin9_1G42340 and ATZin9_1G59980 and ATZin9_1G70640 and ATZin9_2G15290 and ATZin9_2G30920 and ATZin9_3G30300 and ATZin9_4G28790 and ATZin9_5G64690) or (ATZin9_CG10040 and ATZin9_CG10440 and ATZin9_CG10860 and ATZin9_CG10940 and AtCg00070 and AtCg00080 and AtCg00220 and AtCg00270 and AtCg00300 and AtCg00550 and AtCg00560 and AtCg00570 and AtCg00580 and AtCg00690 and AtCg00700 and ATZin9_1G15510 and ATZin9_1G42340 and ATZin9_1G59980 and ATZin9_1G70640 and ATZin9_2G15290 and ATZin9_2G30920 and ATZin9_3G30300 and ATZin9_4G28790 and ATZin9_5G64690) or (ATZin9_CG10200 and ATZin9_CG10330 and ATZin9_CG10540 and ATZin9_CG11200 and AtCg00070 and AtCg00080 and AtCg00220 and AtCg00270 and AtCg00300 and AtCg00550 and AtCg00560 and AtCg00570 and AtCg00580 and AtCg00690 and AtCg00700 and ATZin9_1G15510 and ATZin9_1G42340 and ATZin9_1G59980 and ATZin9_1G70640 and ATZin9_2G15290 and ATZin9_2G30920 and ATZin9_3G30300 and ATZin9_4G28790 and ATZin9_5G64690) or (ATZin9_CG10200 and ATZin9_CG10320 and ATZin9_CG10550 and ATZin9_CG11200 and AtCg00070 and AtCg00080 and AtCg00220 and AtCg00270 and AtCg00300 and AtCg00550 and AtCg00560 and AtCg00570 and AtCg00580 and AtCg00690 and AtCg00700 and ATZin9_1G15510 and ATZin9_1G42340 and ATZin9_1G59980 and ATZin9_1G70640 and ATZin9_2G15290 and ATZin9_2G30920 and ATZin9_3G30300 and ATZin9_4G28790 and ATZin9_5G64690) or (ATZin9_CG10140 and ATZin9_CG10440 and ATZin9_CG10800 and ATZin9_CG10860 and AtCg00070 and AtCg00080 and AtCg00220 and AtCg00270 and AtCg00300 and AtCg00550 and AtCg00560 and AtCg00570 and AtCg00580 and AtCg00690 and AtCg00700 and ATZin9_1G15510 and ATZin9_1G42340 and ATZin9_1G59980 and ATZin9_1G70640 and ATZin9_2G15290 and ATZin9_2G30920 and ATZin9_3G30300 and ATZin9_4G28790 and ATZin9_5G64690) or (ATZin9_CG10140 and ATZin9_CG10440 and ATZin9_CG10790 and ATZin9_CG10870 and AtCg00070 and AtCg00080 and AtCg00220 and AtCg00270 and AtCg00300 and AtCg00550 and AtCg00560 and AtCg00570 and AtCg00580 and AtCg00690 and AtCg00700 and ATZin9_1G15510 and ATZin9_1G42340 and ATZin9_1G59980 and ATZin9_1G70640 and ATZin9_2G15290 and ATZin9_2G30920 and ATZin9_3G30300 and ATZin9_4G28790 and ATZin9_5G64690) or (ATZin9_CG10320 and ATZin9_CG10330 and ATZin9_CG10440 and ATZin9_CG11140 and AtCg00070 and AtCg00080 and AtCg00220 and AtCg00270 and AtCg00300 and AtCg00550 and AtCg00560 and AtCg00570 and AtCg00580 and AtCg00690 and AtCg00700 and ATZin9_1G15510 and ATZin9_1G42340 and ATZin9_1G59980 and ATZin9_1G70640 and ATZin9_2G15290 and ATZin9_2G30920 and ATZin9_3G30300 and ATZin9_4G28790 and ATZin9_5G64690) or (ATZin9_CG10200 and ATZin9_CG10330 and ATZin9_CG10540 and ATZin9_CG11140 and AtCg00070 and AtCg00080 and AtCg00220 and AtCg00270 and AtCg00300 and AtCg00550 and AtCg00560 and AtCg00570 and AtCg00580 and AtCg00690 and AtCg00700 and ATZin9_1G15510 and ATZin9_1G42340 and ATZin9_1G59980 and ATZin9_1G70640 and ATZin9_2G15290 and ATZin9_2G30920 and ATZin9_3G30300 and ATZin9_4G28790 and ATZin9_5G64690) or (ATZin9_CG10200 and ATZin9_CG10320 and ATZin9_CG10550 and ATZin9_CG11140 and AtCg00070 and AtCg00080 and AtCg00220 and AtCg00270 and AtCg00300 and AtCg00550 and AtCg00560 and AtCg00570 and AtCg00580 and AtCg00690 and AtCg00700 and ATZin9_1G15510 and ATZin9_1G42340 and ATZin9_1G59980 and ATZin9_1G70640 and ATZin9_2G15290 and ATZin9_2G30920 and ATZin9_3G30300 and ATZin9_4G28790 and ATZin9_5G64690) or (ATZin9_CG10140 and ATZin9_CG10200 and ATZin9_CG10930 and ATZin9_CG10940 and AtCg00070 and AtCg00080 and AtCg00220 and AtCg00270 and AtCg00300 and AtCg00550 and AtCg00560 and AtCg00570 and AtCg00580 and AtCg00690 and AtCg00700 and ATZin9_1G15510 and ATZin9_1G42340 and ATZin9_1G59980 and ATZin9_1G70640 and ATZin9_2G15290 and ATZin9_2G30920 and ATZin9_3G30300 and ATZin9_4G28790 and ATZin9_5G64690) or (ATZin9_CG10040 and ATZin9_CG10440 and ATZin9_CG10860 and ATZin9_CG10870 and AtCg00070 and AtCg00080 and AtCg00220 and AtCg00270 and AtCg00300 and AtCg00550 and AtCg00560 and AtCg00570 and AtCg00580 and AtCg00690 and AtCg00700 and ATZin9_1G15510 and ATZin9_1G42340 and ATZin9_1G59980 and ATZin9_1G70640 and ATZin9_2G15290 and ATZin9_2G30920 and ATZin9_3G30300 and ATZin9_4G28790 and ATZin9_5G64690) or (ATZin9_CG10040 and ATZin9_CG10440 and ATZin9_CG10800 and ATZin9_CG10930 and AtCg00070 and AtCg00080 and AtCg00220 and AtCg00270 and AtCg00300 and AtCg00550 and AtCg00560 and AtCg00570 and AtCg00580 and AtCg00690 and AtCg00700 and ATZin9_1G15510 and ATZin9_1G42340 and ATZin9_1G59980 and ATZin9_1G70640 and ATZin9_2G15290 and ATZin9_2G30920 and ATZin9_3G30300 and ATZin9_4G28790 and ATZin9_5G64690) or (ATZin9_CG10040 and ATZin9_CG10440 and ATZin9_CG10790 and ATZin9_CG10940 and AtCg00070 and AtCg00080 and AtCg00220 and AtCg00270 and AtCg00300 and AtCg00550 and AtCg00560 and AtCg00570 and AtCg00580 and AtCg00690 and AtCg00700 and ATZin9_1G15510 and ATZin9_1G42340 and ATZin9_1G59980 and ATZin9_1G70640 and ATZin9_2G15290 and ATZin9_2G30920 and ATZin9_3G30300 and ATZin9_4G28790 and ATZin9_5G64690) or (ATZin9_CG10140 and ATZin9_CG10440 and ATZin9_CG10790 and ATZin9_CG10800 and AtCg00070 and AtCg00080 and AtCg00220 and AtCg00270 and AtCg00300 and AtCg00550 and AtCg00560 and AtCg00570 and AtCg00580 and AtCg00690 and AtCg00700 and ATZin9_1G15510 and ATZin9_1G42340 and ATZin9_1G59980 and ATZin9_1G70640 and ATZin9_2G15290 and ATZin9_2G30920 and ATZin9_3G30300 and ATZin9_4G28790 and ATZin9_5G64690) or (ATZin9_CG10140 and ATZin9_CG10200 and ATZin9_CG10870 and ATZin9_CG10930 and AtCg00070 and AtCg00080 and AtCg00220 and AtCg00270 and AtCg00300 and AtCg00550 and AtCg00560 and AtCg00570 and AtCg00580 and AtCg00690 and AtCg00700 and ATZin9_1G15510 and ATZin9_1G42340 and ATZin9_1G59980 and ATZin9_1G70640 and ATZin9_2G15290 and ATZin9_2G30920 and ATZin9_3G30300 and ATZin9_4G28790 and ATZin9_5G64690) or (ATZin9_CG10140 and ATZin9_CG10200 and ATZin9_CG10860 and ATZin9_CG10940 and AtCg00070 and AtCg00080 and AtCg00220 and AtCg00270 and AtCg00300 and AtCg00550 and AtCg00560 and AtCg00570 and AtCg00580 and AtCg00690 and AtCg00700 and ATZin9_1G15510 and ATZin9_1G42340 and ATZin9_1G59980 and ATZin9_1G70640 and ATZin9_2G15290 and ATZin9_2G30920 and ATZin9_3G30300 and ATZin9_4G28790 and ATZin9_5G64690) or (ATZin9_CG10040 and ATZin9_CG10440 and ATZin9_CG10800 and ATZin9_CG10860 and AtCg00070 and AtCg00080 and AtCg00220 and AtCg00270 and AtCg00300 and AtCg00550 and AtCg00560 and AtCg00570 and AtCg00580 and AtCg00690 and AtCg00700 and ATZin9_1G15510 and ATZin9_1G42340 and ATZin9_1G59980 and ATZin9_1G70640 and ATZin9_2G15290 and ATZin9_2G30920 and ATZin9_3G30300 and ATZin9_4G28790 and ATZin9_5G64690) or (ATZin9_CG10040 and ATZin9_CG10440 and ATZin9_CG10790 and ATZin9_CG10870 and AtCg00070 and AtCg00080 and AtCg00220 and AtCg00270 and AtCg00300 and AtCg00550 and AtCg00560 and AtCg00570 and AtCg00580 and AtCg00690 and AtCg00700 and ATZin9_1G15510 and ATZin9_1G42340 and ATZin9_1G59980 and ATZin9_1G70640 and ATZin9_2G15290 and ATZin9_2G30920 and ATZin9_3G30300 and ATZin9_4G28790 and ATZin9_5G64690) or (ATZin9_CG10040 and ATZin9_CG10200 and ATZin9_CG10930 and ATZin9_CG10940 and AtCg00070 and AtCg00080 and AtCg00220 and AtCg00270 and AtCg00300 and AtCg00550 and AtCg00560 and AtCg00570 and AtCg00580 and AtCg00690 and AtCg00700 and ATZin9_1G15510 and ATZin9_1G42340 and ATZin9_1G59980 and ATZin9_1G70640 and ATZin9_2G15290 and ATZin9_2G30920 and ATZin9_3G30300 and ATZin9_4G28790 and ATZin9_5G64690) or (ATZin9_CG10140 and ATZin9_CG10200 and ATZin9_CG10860 and ATZin9_CG10870 and AtCg00070 and AtCg00080 and AtCg00220 and AtCg00270 and AtCg00300 and AtCg00550 and AtCg00560 and AtCg00570 and AtCg00580 and AtCg00690 and AtCg00700 and ATZin9_1G15510 and ATZin9_1G42340 and ATZin9_1G59980 and ATZin9_1G70640 and ATZin9_2G15290 and ATZin9_2G30920 and ATZin9_3G30300 and ATZin9_4G28790 and ATZin9_5G64690) or (ATZin9_CG10140 and ATZin9_CG10200 and ATZin9_CG10800 and ATZin9_CG10930 and AtCg00070 and AtCg00080 and AtCg00220 and AtCg00270 and AtCg00300 and AtCg00550 and AtCg00560 and AtCg00570 and AtCg00580 and AtCg00690 and AtCg00700 and ATZin9_1G15510 and ATZin9_1G42340 and ATZin9_1G59980 and ATZin9_1G70640 and ATZin9_2G15290 and ATZin9_2G30920 and ATZin9_3G30300 and ATZin9_4G28790 and ATZin9_5G64690) or (ATZin9_CG10140 and ATZin9_CG10200 and ATZin9_CG10790 and ATZin9_CG10940 and AtCg00070 and AtCg00080 and AtCg00220 and AtCg00270 and AtCg00300 and AtCg00550 and AtCg00560 and AtCg00570 and AtCg00580 and AtCg00690 and AtCg00700 and ATZin9_1G15510 and ATZin9_1G42340 and ATZin9_1G59980 and ATZin9_1G70640 and ATZin9_2G15290 and ATZin9_2G30920 and ATZin9_3G30300 and ATZin9_4G28790 and ATZin9_5G64690) or (ATZin9_CG10040 and ATZin9_CG10440 and ATZin9_CG10790 and ATZin9_CG10800 and AtCg00070 and AtCg00080 and AtCg00220 and AtCg00270 and AtCg00300 and AtCg00550 and AtCg00560 and AtCg00570 and AtCg00580 and AtCg00690 and AtCg00700 and ATZin9_1G15510 and ATZin9_1G42340 and ATZin9_1G59980 and ATZin9_1G70640 and ATZin9_2G15290 and ATZin9_2G30920 and ATZin9_3G30300 and ATZin9_4G28790 and ATZin9_5G64690) or (ATZin9_CG10140 and ATZin9_CG10440 and ATZin9_CG10550 and ATZin9_CG10930 and AtCg00070 and AtCg00080 and AtCg00220 and AtCg00270 and AtCg00300 and AtCg00550 and AtCg00560 and AtCg00570 and AtCg00580 and AtCg00690 and AtCg00700 and ATZin9_1G15510 and ATZin9_1G42340 and ATZin9_1G59980 and ATZin9_1G70640 and ATZin9_2G15290 and ATZin9_2G30920 and ATZin9_3G30300 and ATZin9_4G28790 and ATZin9_5G64690) or (ATZin9_CG10140 and ATZin9_CG10440 and ATZin9_CG10540 and ATZin9_CG10940 and AtCg00070 and AtCg00080 and AtCg00220 and AtCg00270 and AtCg00300 and AtCg00550 and AtCg00560 and AtCg00570 and AtCg00580 and AtCg00690 and AtCg00700 and ATZin9_1G15510 and ATZin9_1G42340 and ATZin9_1G59980 and ATZin9_1G70640 and ATZin9_2G15290 and ATZin9_2G30920 and ATZin9_3G30300 and ATZin9_4G28790 and ATZin9_5G64690) or (ATZin9_CG10200 and ATZin9_CG10320 and ATZin9_CG10330 and ATZin9_CG11200 and AtCg00070 and AtCg00080 and AtCg00220 and AtCg00270 and AtCg00300 and AtCg00550 and AtCg00560 and AtCg00570 and AtCg00580 and AtCg00690 and AtCg00700 and ATZin9_1G15510 and ATZin9_1G42340 and ATZin9_1G59980 and ATZin9_1G70640 and ATZin9_2G15290 and ATZin9_2G30920 and ATZin9_3G30300 and ATZin9_4G28790 and ATZin9_5G64690) or (ATZin9_CG10040 and ATZin9_CG10200 and ATZin9_CG10870 and ATZin9_CG10930 and AtCg00070 and AtCg00080 and AtCg00220 and AtCg00270 and AtCg00300 and AtCg00550 and AtCg00560 and AtCg00570 and AtCg00580 and AtCg00690 and AtCg00700 and ATZin9_1G15510 and ATZin9_1G42340 and ATZin9_1G59980 and ATZin9_1G70640 and ATZin9_2G15290 and ATZin9_2G30920 and ATZin9_3G30300 and ATZin9_4G28790 and ATZin9_5G64690) or (ATZin9_CG10040 and ATZin9_CG10200 and ATZin9_CG10860 and ATZin9_CG10940 and AtCg00070 and AtCg00080 and AtCg00220 and AtCg00270 and AtCg00300 and AtCg00550 and AtCg00560 and AtCg00570 and AtCg00580 and AtCg00690 and AtCg00700 and ATZin9_1G15510 and ATZin9_1G42340 and ATZin9_1G59980 and ATZin9_1G70640 and ATZin9_2G15290 and ATZin9_2G30920 and ATZin9_3G30300 and ATZin9_4G28790 and ATZin9_5G64690) or (ATZin9_CG10140 and ATZin9_CG10200 and ATZin9_CG10800 and ATZin9_CG10860 and AtCg00070 and AtCg00080 and AtCg00220 and AtCg00270 and AtCg00300 and AtCg00550 and AtCg00560 and AtCg00570 and AtCg00580 and AtCg00690 and AtCg00700 and ATZin9_1G15510 and ATZin9_1G42340 and ATZin9_1G59980 and ATZin9_1G70640 and ATZin9_2G15290 and ATZin9_2G30920 and ATZin9_3G30300 and ATZin9_4G28790 and ATZin9_5G64690) or (ATZin9_CG10140 and ATZin9_CG10200 and ATZin9_CG10790 and ATZin9_CG10870 and AtCg00070 and AtCg00080 and AtCg00220 and AtCg00270 and AtCg00300 and AtCg00550 and AtCg00560 and AtCg00570 and AtCg00580 and AtCg00690 and AtCg00700 and ATZin9_1G15510 and ATZin9_1G42340 and ATZin9_1G59980 and ATZin9_1G70640 and ATZin9_2G15290 and ATZin9_2G30920 and ATZin9_3G30300 and ATZin9_4G28790 and ATZin9_5G64690) or (ATZin9_CG10200 and ATZin9_CG10320 and ATZin9_CG10330 and ATZin9_CG11140 and AtCg00070 and AtCg00080 and AtCg00220 and AtCg00270 and AtCg00300 and AtCg00550 and AtCg00560 and AtCg00570 and AtCg00580 and AtCg00690 and AtCg00700 and ATZin9_1G15510 and ATZin9_1G42340 and ATZin9_1G59980 and ATZin9_1G70640 and ATZin9_2G15290 and ATZin9_2G30920 and ATZin9_3G30300 and ATZin9_4G28790 and ATZin9_5G64690) or (ATZin9_CG10140 and ATZin9_CG10440 and ATZin9_CG10550 and ATZin9_CG10860 and AtCg00070 and AtCg00080 and AtCg00220 and AtCg00270 and AtCg00300 and AtCg00550 and AtCg00560 and AtCg00570 and AtCg00580 and AtCg00690 and AtCg00700 and ATZin9_1G15510 and ATZin9_1G42340 and ATZin9_1G59980 and ATZin9_1G70640 and ATZin9_2G15290 and ATZin9_2G30920 and ATZin9_3G30300 and ATZin9_4G28790 and ATZin9_5G64690) or (ATZin9_CG10140 and ATZin9_CG10440 and ATZin9_CG10540 and ATZin9_CG10870 and AtCg00070 and AtCg00080 and AtCg00220 and AtCg00270 and AtCg00300 and AtCg00550 and AtCg00560 and AtCg00570 and AtCg00580 and AtCg00690 and AtCg00700 and ATZin9_1G15510 and ATZin9_1G42340 and ATZin9_1G59980 and ATZin9_1G70640 and ATZin9_2G15290 and ATZin9_2G30920 and ATZin9_3G30300 and ATZin9_4G28790 and ATZin9_5G64690) or (ATZin9_CG10040 and ATZin9_CG10200 and ATZin9_CG10860 and ATZin9_CG10870 and AtCg00070 and AtCg00080 and AtCg00220 and AtCg00270 and AtCg00300 and AtCg00550 and AtCg00560 and AtCg00570 and AtCg00580 and AtCg00690 and AtCg00700 and ATZin9_1G15510 and ATZin9_1G42340 and ATZin9_1G59980 and ATZin9_1G70640 and ATZin9_2G15290 and ATZin9_2G30920 and ATZin9_3G30300 and ATZin9_4G28790 and ATZin9_5G64690) or (ATZin9_CG10040 and ATZin9_CG10200 and ATZin9_CG10800 and ATZin9_CG10930 and AtCg00070 and AtCg00080 and AtCg00220 and AtCg00270 and AtCg00300 and AtCg00550 and AtCg00560 and AtCg00570 and AtCg00580 and AtCg00690 and AtCg00700 and ATZin9_1G15510 and ATZin9_1G42340 and ATZin9_1G59980 and ATZin9_1G70640 and ATZin9_2G15290 and ATZin9_2G30920 and ATZin9_3G30300 and ATZin9_4G28790 and ATZin9_5G64690) or (ATZin9_CG10040 and ATZin9_CG10200 and ATZin9_CG10790 and ATZin9_CG10940 and AtCg00070 and AtCg00080 and AtCg00220 and AtCg00270 and AtCg00300 and AtCg00550 and AtCg00560 and AtCg00570 and AtCg00580 and AtCg00690 and AtCg00700 and ATZin9_1G15510 and ATZin9_1G42340 and ATZin9_1G59980 and ATZin9_1G70640 and ATZin9_2G15290 and ATZin9_2G30920 and ATZin9_3G30300 and ATZin9_4G28790 and ATZin9_5G64690) or (ATZin9_CG10040 and ATZin9_CG10440 and ATZin9_CG10550 and ATZin9_CG10930 and AtCg00070 and AtCg00080 and AtCg00220 and AtCg00270 and AtCg00300 and AtCg00550 and AtCg00560 and AtCg00570 and AtCg00580 and AtCg00690 and AtCg00700 and ATZin9_1G15510 and ATZin9_1G42340 and ATZin9_1G59980 and ATZin9_1G70640 and ATZin9_2G15290 and ATZin9_2G30920 and ATZin9_3G30300 and ATZin9_4G28790 and ATZin9_5G64690) or (ATZin9_CG10040 and ATZin9_CG10440 and ATZin9_CG10540 and ATZin9_CG10940 and AtCg00070 and AtCg00080 and AtCg00220 and AtCg00270 and AtCg00300 and AtCg00550 and AtCg00560 and AtCg00570 and AtCg00580 and AtCg00690 and AtCg00700 and ATZin9_1G15510 and ATZin9_1G42340 and ATZin9_1G59980 and ATZin9_1G70640 and ATZin9_2G15290 and ATZin9_2G30920 and ATZin9_3G30300 and ATZin9_4G28790 and ATZin9_5G64690) or (ATZin9_CG10140 and ATZin9_CG10200 and ATZin9_CG10790 and ATZin9_CG10800 and AtCg00070 and AtCg00080 and AtCg00220 and AtCg00270 and AtCg00300 and AtCg00550 and AtCg00560 and AtCg00570 and AtCg00580 and AtCg00690 and AtCg00700 and ATZin9_1G15510 and ATZin9_1G42340 and ATZin9_1G59980 and ATZin9_1G70640 and ATZin9_2G15290 and ATZin9_2G30920 and ATZin9_3G30300 and ATZin9_4G28790 and ATZin9_5G64690) or (ATZin9_CG10140 and ATZin9_CG10440 and ATZin9_CG10550 and ATZin9_CG10790 and AtCg00070 and AtCg00080 and AtCg00220 and AtCg00270 and AtCg00300 and AtCg00550 and AtCg00560 and AtCg00570 and AtCg00580 and AtCg00690 and AtCg00700 and ATZin9_1G15510 and ATZin9_1G42340 and ATZin9_1G59980 and ATZin9_1G70640 and ATZin9_2G15290 and ATZin9_2G30920 and ATZin9_3G30300 and ATZin9_4G28790 and ATZin9_5G64690) or (ATZin9_CG10140 and ATZin9_CG10440 and ATZin9_CG10540 and ATZin9_CG10800 and AtCg00070 and AtCg00080 and AtCg00220 and AtCg00270 and AtCg00300 and AtCg00550 and AtCg00560 and AtCg00570 and AtCg00580 and AtCg00690 and AtCg00700 and ATZin9_1G15510 and ATZin9_1G42340 and ATZin9_1G59980 and ATZin9_1G70640 and ATZin9_2G15290 and ATZin9_2G30920 and ATZin9_3G30300 and ATZin9_4G28790 and ATZin9_5G64690) or (ATZin9_CG10040 and ATZin9_CG10200 and ATZin9_CG10800 and ATZin9_CG10860 and AtCg00070 and AtCg00080 and AtCg00220 and AtCg00270 and AtCg00300 and AtCg00550 and AtCg00560 and AtCg00570 and AtCg00580 and AtCg00690 and AtCg00700 and ATZin9_1G15510 and ATZin9_1G42340 and ATZin9_1G59980 and ATZin9_1G70640 and ATZin9_2G15290 and ATZin9_2G30920 and ATZin9_3G30300 and ATZin9_4G28790 and ATZin9_5G64690) or (ATZin9_CG10040 and ATZin9_CG10200 and ATZin9_CG10790 and ATZin9_CG10870 and AtCg00070 and AtCg00080 and AtCg00220 and AtCg00270 and AtCg00300 and AtCg00550 and AtCg00560 and AtCg00570 and AtCg00580 and AtCg00690 and AtCg00700 and ATZin9_1G15510 and ATZin9_1G42340 and ATZin9_1G59980 and ATZin9_1G70640 and ATZin9_2G15290 and ATZin9_2G30920 and ATZin9_3G30300 and ATZin9_4G28790 and ATZin9_5G64690) or (ATZin9_CG10040 and ATZin9_CG10440 and ATZin9_CG10550 and ATZin9_CG10860 and AtCg00070 and AtCg00080 and AtCg00220 and AtCg00270 and AtCg00300 and AtCg00550 and AtCg00560 and AtCg00570 and AtCg00580 and AtCg00690 and AtCg00700 and ATZin9_1G15510 and ATZin9_1G42340 and ATZin9_1G59980 and ATZin9_1G70640 and ATZin9_2G15290 and ATZin9_2G30920 and ATZin9_3G30300 and ATZin9_4G28790 and ATZin9_5G64690) or (ATZin9_CG10040 and ATZin9_CG10440 and ATZin9_CG10540 and ATZin9_CG10870 and AtCg00070 and AtCg00080 and AtCg00220 and AtCg00270 and AtCg00300 and AtCg00550 and AtCg00560 and AtCg00570 and AtCg00580 and AtCg00690 and AtCg00700 and ATZin9_1G15510 and ATZin9_1G42340 and ATZin9_1G59980 and ATZin9_1G70640 and ATZin9_2G15290 and ATZin9_2G30920 and ATZin9_3G30300 and ATZin9_4G28790 and ATZin9_5G64690) or (ATZin9_CG10140 and ATZin9_CG10330 and ATZin9_CG10440 and ATZin9_CG10930 and AtCg00070 and AtCg00080 and AtCg00220 and AtCg00270 and AtCg00300 and AtCg00550 and AtCg00560 and AtCg00570 and AtCg00580 and AtCg00690 and AtCg00700 and ATZin9_1G15510 and ATZin9_1G42340 and ATZin9_1G59980 and ATZin9_1G70640 and ATZin9_2G15290 and ATZin9_2G30920 and ATZin9_3G30300 and ATZin9_4G28790 and ATZin9_5G64690) or (ATZin9_CG10140 and ATZin9_CG10320 and ATZin9_CG10440 and ATZin9_CG10940 and AtCg00070 and AtCg00080 and AtCg00220 and AtCg00270 and AtCg00300 and AtCg00550 and AtCg00560 and AtCg00570 and AtCg00580 and AtCg00690 and AtCg00700 and ATZin9_1G15510 and ATZin9_1G42340 and ATZin9_1G59980 and ATZin9_1G70640 and ATZin9_2G15290 and ATZin9_2G30920 and ATZin9_3G30300 and ATZin9_4G28790 and ATZin9_5G64690) or (ATZin9_CG10040 and ATZin9_CG10200 and ATZin9_CG10790 and ATZin9_CG10800 and AtCg00070 and AtCg00080 and AtCg00220 and AtCg00270 and AtCg00300 and AtCg00550 and AtCg00560 and AtCg00570 and AtCg00580 and AtCg00690 and AtCg00700 and ATZin9_1G15510 and ATZin9_1G42340 and ATZin9_1G59980 and ATZin9_1G70640 and ATZin9_2G15290 and ATZin9_2G30920 and ATZin9_3G30300 and ATZin9_4G28790 and ATZin9_5G64690) or (ATZin9_CG10140 and ATZin9_CG10200 and ATZin9_CG10550 and ATZin9_CG10930 and AtCg00070 and AtCg00080 and AtCg00220 and AtCg00270 and AtCg00300 and AtCg00550 and AtCg00560 and AtCg00570 and AtCg00580 and AtCg00690 and AtCg00700 and ATZin9_1G15510 and ATZin9_1G42340 and ATZin9_1G59980 and ATZin9_1G70640 and ATZin9_2G15290 and ATZin9_2G30920 and ATZin9_3G30300 and ATZin9_4G28790 and ATZin9_5G64690) or (ATZin9_CG10140 and ATZin9_CG10200 and ATZin9_CG10540 and ATZin9_CG10940 and AtCg00070 and AtCg00080 and AtCg00220 and AtCg00270 and AtCg00300 and AtCg00550 and AtCg00560 and AtCg00570 and AtCg00580 and AtCg00690 and AtCg00700 and